Cardiolipin Biosynthesis CL(a-13:0/a-15:0/a-15:0/25:0) (SMP0359662)

Organism: Homo sapiens
Category: Metabolite Pathway / Metabolic

Summary
Cardiolipin (CL) is an important component of the inner mitochondrial membrane where it constitutes about 20% of the total lipid composition. It is essential for the optimal function of numerous enzymes that are involved in mitochondrial energy metabolism (Wikipedia). Cardiolipin biosynthesis occurs mainly in the mitochondria, but there also exists an alternative synthesis route for CDP-diacylglycerol that takes place in the endoplasmic reticulum. This second route may supplement this pathway. All membrane-localized enzymes are coloured dark green in the image. First, dihydroxyacetone phosphate (or glycerone phosphate) from glycolysis is used by the cytosolic enzyme glycerol-3-phosphate dehydrogenase [NAD(+)] to synthesize sn-glycerol 3-phosphate. Second, the mitochondrial outer membrane enzyme glycerol-3-phosphate acyltransferase esterifies an acyl-group to the sn-1 position of sn-glycerol 3-phosphate to form 1-acyl-sn-glycerol 3-phosphate (lysophosphatidic acid or LPA). Third, the enzyme 1-acyl-sn-glycerol-3-phosphate acyltransferase converts LPA into phosphatidic acid (PA or 1,2-diacyl-sn-glycerol 3-phosphate) by esterifying an acyl-group to the sn-2 position of the glycerol backbone. PA is then transferred to the inner mitochondrial membrane to continue cardiolipin synthesis. Fourth, magnesium-dependent phosphatidate cytidylyltransferase catalyzes the conversion of PA into CDP-diacylglycerol. Fifth, CDP-diacylglycerol--glycerol-3-phosphate 3-phosphatidyltransferase synthesizes phosphatidylglycerophosphate (PGP). Sixth, phosphatidylglycerophosphatase and protein-tyrosine phosphatase dephosphorylates PGP to form phosphatidylglycerol (PG). Last, cardiolipin synthase catalyzes the synthesis of cardiolipin by transferring a phosphatidyl group from a second CDP-diacylglycerol to PG. It requires a divalent metal cation cofactor.

Reactions among these elements
1. Dihydroxyacetone phosphate + NADH => Glycerol 3-phosphate + NAD; catalyst: Glycerol-3-phosphate dehydrogenase [NAD(+)], cytoplasmic (GPD1)
2. Anteisotridecanoyl-CoA + Glycerol 3-phosphate => Coenzyme A + LysoPA(a-13:0/0:0); catalyst: Glycerol-3-phosphate acyltransferase (GPAM)
3. LysoPA(a-13:0/0:0) + Anteisopentadecanoyl-CoA => PA(a-13:0/a-15:0) + Coenzyme A; catalyst: 1-Acyl-sn-glycerol-3-phosphate acyltransferase epsilon (AGPAT5)
4. Cytidine triphosphate + PA(a-13:0/a-15:0) => Pyrophosphate + CDP-DG(a-13:0/a-15:0); catalyst: Phosphatidate cytidylyltransferase 2 (CDS2)
5. CDP-DG(a-13:0/a-15:0) + Glycerol 3-phosphate => PGP(a-13:0/a-15:0) + Cytidine monophosphate; catalyst: CDP-diacylglycerol--glycerol-3-phosphate 3-phosphatidyltransferase, mitochondrial (PGS1)

Proteins
Glycerol-3-phosphate dehydrogenase [NAD(+)], cytoplasmic (GPD1, P21695); 1-Acyl-sn-glycerol-3-phosphate acyltransferase epsilon (AGPAT5, Q9NUQ2); Phosphatidate cytidylyltransferase 2 (CDS2, O95674); CDP-diacylglycerol--glycerol-3-phosphate 3-phosphatidyltransferase, mitochondrial (PGS1, Q32NB8); Phosphatidylglycerophosphatase and protein-tyrosine phosphatase 1 (PTPMT1, Q8WUK0); Cardiolipin synthase (CRLS1, Q9UJA2); Glycerol-3-phosphate acyltransferase

Genes in the diagram
GPAM

Metabolites
Anteisopentadecanoyl-CoA; Anteisotridecanoyl-CoA; CDP-DG(a-13:0/a-15:0); Coenzyme A; Cytidine monophosphate; Cytidine triphosphate; Dihydroxyacetone phosphate; Glycerol 3-phosphate; Hydrogen Ion; LysoPA(a-13:0/0:0); NAD; NADH; PA(a-13:0/a-15:0); PG(16:0/16:0); PGP(a-13:0/a-15:0); Phosphate; Pyrophosphate; Water

References
PMID 16678169, PMID 21173190, PMID 22409430, PMID 16460752, PMID 24549054, PMID 7772607, PMID 14702039, PMID 17974005